pyrimidine deoxyribonucleotides de novo biosynthesis I in an organism or community that the file does not name
Subsystem of bin_005 (David-Lee86/min-com-choc), a genome-scale metabolic model of an organism or community that the file does not name. It holds 9 reactions and 8 genes.

1. UDPREDUCT-RXN
   UDP + a reduced thioredoxin => dUDP + an oxidized thioredoxin + H2O  (cytosol)

2. ATP:nucleoside-diphosphate phosphatransferase
   ATP + dUDP => ADP + dUTP  (cytosol)
   Genes: bin_005_contig35_62637_63056_+

3. dUTP nucleotidohydrolase
   dUTP + H2O => H+ + dUMP + diphosphate  (cytosol)
   Genes: (bin_005_contig34_9844_10158_-) or (bin_005_contig34_10209_10385_-) or (bin_005_contig30_17691_17978_-) or (bin_005_contig30_17993_18202_-)

4. 5,10-Methylenetetrahydrofolate:dUMP C-methyltransferase
   a 5,10-methylenetetrahydrofolate + dUMP => dTMP + a 7,8-dihydrofolate  (cytosol)
   Genes: (bin_005_contig13_75053_75226_+) or (bin_005_contig13_75277_76020_+)

5. ATP:dTMP phosphotransferase
   ATP + dTMP => ADP + dTDP  (cytosol)
   Genes: bin_005_contig16_4943_5584_+

6. ATP:nucleoside-diphosphate phosphatransferase
   ATP + dTDP => ADP + dTTP  (cytosol)
   Genes: bin_005_contig35_62637_63056_+

7. CTP diphosphohydrolase
   H2O + CTP => H+ + phosphate + CDP  (cytosol)

8. CDPREDUCT-RXN
   CDP + a reduced thioredoxin => dCDP + an oxidized thioredoxin + H2O  (cytosol)

9. ATP:nucleoside-diphosphate phosphatransferase
   ATP + dCDP => ADP + dCTP  (cytosol)
   Genes: bin_005_contig35_62637_63056_+